Model Exported from COBRA Toolbox (ZenglerLab/Thauera): tRNA Charging
Organism: an organism or community that the file does not name
3 reactions and 3 genes.

1. Glutamyl-tRNA synthetase (GLUTRS), EC 6.1.1, 6.1.1.17, 6.1.1.24
   ATP + L-Glutamate + TRNA (Glu) -> L-Glutamyl-tRNA(Glu) + Diphosphate + AMP  (unknownCompartment1)
   Genes: TMZ1T_RS09680

2. Cysteinyl-tRNA synthetase (CYSTRS), EC 6.1.1.15, 6.1.1.16
   L-Cysteine + ATP + TRNA(Cys) -> Diphosphate + AMP + L-Cysteinyl-tRNA(Cys)  (unknownCompartment1)
   Genes: TMZ1T_RS14565

3. Seryl-tRNA synthetase (selenocystein) (SERTRS2), EC 6.1.1.11
   L-Serine + ATP + TRNA(SeCys) -> Diphosphate + AMP + L-Seryl-tRNA(Sec)  (unknownCompartment1)
   Genes: TMZ1T_RS08740